HalomonasModelFBC (EnuhBlaise/Halomonas-elongata-Genome-Scale-Model): Glycerolipid metabolism
Organism: Halomonas
3 reactions and 8 genes.
The model file names no subsystems; reactions are grouped by the subsystem or pathway that their identifiers have in BiGG, VMH, KEGG or MetaCyc, so a group may be only a fragment of its pathway.

1. Alcohol dehydrogenase  glycerol  NADP (ALCD19y), EC 1.1.1.72
   D-Glyceraldehyde + H+ + Nicotinamide adenine dinucleotide phosphate - reduced → Glycerol + Nicotinamide adenine dinucleotide phosphate  (cytosol)
   Genes: fig_2745_489_peg_3086 or fig_2745_489_peg_3739

2. Dihydroxyacetone kinase (DHAK), EC 2.7.1.29
   ATP + Dihydroxyacetone → ADP + Dihydroxyacetone phosphate + H+  (cytosol)
   Genes: fig_2745_489_peg_2730 or fig_2745_489_peg_3879 or fig_2745_489_peg_3881

3. D-Glyceraldehyde dehydrogenase (GLYALDDr), EC 1.2.1.3
   D-Glyceraldehyde + H2O + Nicotinamide adenine dinucleotide → (R)-Glycerate + 2 H+ + Nicotinamide adenine dinucleotide - reduced  (cytosol)
   Genes: fig_2745_489_peg_2721 or fig_2745_489_peg_311 or fig_2745_489_peg_836

Genes: fig_2745_489_peg_3086, fig_2745_489_peg_3739, fig_2745_489_peg_2730, fig_2745_489_peg_3879, fig_2745_489_peg_3881, fig_2745_489_peg_2721, fig_2745_489_peg_311, fig_2745_489_peg_836